EMBL GEMs Bacillus megaterium MSP20 1, a genome-scale metabolic model of Bacillus megaterium MSP20 1: subsystems with one or two reactions
The model file names no subsystems; reactions are grouped by the subsystem or pathway that their identifiers have in BiGG, VMH, KEGG or MetaCyc, so a group may be only a fragment of its pathway.

- (R)-Propane-1,2-diol => H2O + Propanal in the cytosol. R Propane 1 2 diol dehydratase, no gene assigned.
- CoA + NAD+ + Propanal <=> H+ + NADH + Propanoyl-CoA in the cytosol. Methylmalonate-semialdehyde dehydrogenase (propanol) (EC 1.2.1.87), encoded by WP_026682280.1.
Subsystem: 1 2 Propanediol Catabolism

- 2-Oxoglutarate + H+ + Isochorismate => 2-Succinyl-6-hydroxy-2,4-cyclohexadiene-1-carboxylate + CO2 + Pyruvate in the cytosol. 2 succinyl 6 hydroxy 2 4 cyclohexadiene 1 carboxylate synthase (EC 2.2.1.9, 2.5.1.64, 4.1.1.71), encoded by WP_026681512.1.
Subsystem: Ubiquinone and other terpenoid-quinone biosynthesis

- (R)-3-Hydroxydodecanoyl-[acyl-carrier protein] + CoA <=> Acyl carrier protein + (R)-3-Hydroxydodecanoyl-CoA in the cytosol. 3 Hydroxyacyl ACPCoA Transacylase, no gene assigned.
- 3-Oxododecanoyl-CoA + H+ + NADPH <=> NADP+ + (R)-3-Hydroxydodecanoyl-CoA in the cytosol. R  Hydroxyacyl CoANADP oxidoreductase, encoded by WP_034679438.1.
Subsystem: PHAs Metabolism

- CoA + 3-Oxoadipyl-CoA => Acetyl-CoA + Succinyl-CoA in the cytosol. 3-oxoadipyl-CoA thiolase (EC 2.3.1.174), encoded by WP_026679785.1 or WP_026681645.1.
Subsystem: Benzoate degradation

- 4-Aminobutanal + H2O + NADP+ => 4-Aminobutanoate + 2 H+ + NADPH in the cytosol. 4-Aminobutyraldehyde:NAD+ oxidoreductase (EC 1.2.1.3), encoded by WP_026682042.1.
Subsystem: Urea cycle and metabolism of amino groups

- ATP + CoA + Propionate (n-C3:0) => AMP + Propanoyl-CoA + Diphosphate in the cytosol. Acetyl-CoA synthase (propionate) (EC 6.2.1.17), encoded by WP_026680139.1.
- ATP + Bicarbonate + Propanoyl-CoA => ADP + H+ + (S)-Methylmalonyl-CoA + Phosphate in the cytosol. Propionyl-CoA carboxylase (EC 6.4.1.3), encoded by WP_026681089.1 or WP_026683176.1 or (WP_026681089.1 and WP_026683174.1).
Subsystem: Propanoate metabolism

- CoA + NAD+ + R Acetoin => Acetaldehyde + Acetyl-CoA + H+ + NADH in the cytosol. Acetoin dehydrogenase, encoded by WP_026681463.1 and WP_026681464.1 and WP_026681465.1.
Subsystem: Alternate Carbon, Butanediol Metabolism

- DAMP + DATP <=> 2 DADP in the cytosol. Adenylate kinase (d form), encoded by WP_026680253.1.
- ATP + H+ + Sulfate => Adenosine 5'-phosphosulfate + Diphosphate in the cytosol. Sulfate adenylyltransferase (EC 2.7.7.4), encoded by WP_026683038.1.
Subsystem: Nucleotides

- 5-amino-1-(5-phospho-D-ribosyl)imidazole + ATP + CO2 + H2O => 5-amino-1-(5-phospho-D-ribosyl)imidazole-4-carboxylate + ADP + 2 H+ + Phosphate in the cytosol. Phosphoribosylaminoimidazole carboxylase  ATP dependent, encoded by WP_026682854.1 and WP_034679712.1.
Subsystem: Purine metabolism (De novo)

- 2-Oxoglutarate + D-Alanine <=> D-Glutamate + Pyruvate in the cytosol. D-alanine transaminase (EC 2.6.1.21), encoded by WP_026679857.1.
Subsystem: Stickland Reaction

- Formaldehyde + H2O + NAD+ => Formate + 2 H+ + NADH in the cytosol. Aldehyde dehydrogenase  formaldehyde  NAD (EC 1.2.1.46), encoded by WP_034678430.1 or WP_051388232.1.
Subsystem: Redox Metabolism

- 199 H2O + Amylose (n=300 repeat units, alpha-1,4-glc) => 100 D-Glucose + 100 Maltose in the extracellular space. Amylose hydrolysis by alpha-1,4-amylase, encoded by WP_026680624.1.
Subsystem: Starch metabolism

- ATP [cytosol] + H2O [cytosol] + L-Arginine [extracellular space] => ADP [cytosol] + L-Arginine [cytosol] + H+ [cytosol] + Phosphate [cytosol]. L-arginine transport via ABC system (EC 3.6.3.21), encoded by WP_026682731.1 and WP_026682732.1 and WP_026682733.1.
Subsystem: ATP-driven transport

- Betaine aldehyde + H2O + NAD+ => Glycine betaine + 2 H+ + NADH in the cytosol. Betaine-aldehyde dehydrogenase (EC 1.2.1.8), encoded by WP_026679729.1 or WP_051388232.1.
- Glycine + H+ + Lipoylprotein => CO2 + S Aminomethyldihydrolipoylprotein in the cytosol. Glycine-cleavage complex (EC 1.4.4.2), encoded by WP_026681131.1 and WP_026681132.1.
Subsystem: Glycine, serine and threonine metabolism

- Betaine aldehyde + H2O + NADP+ => Glycine betaine + 2 H+ + NADPH in the cytosol. Betaine-aldehyde dehydrogenase (EC 1.2.1.8), encoded by WP_026679729.1 or WP_051388232.1.
- H2O + Choline sulfate => Choline + H+ + Sulfate in the cytosol. CHOLINE-SULFATASE-RXN (EC 3.1.6.6), no gene assigned.
Subsystem: Alternate Carbon and Nitrogen source, Amines and Polyamines Metabolism

- ATP + H2O + Cellobiose => ADP + D-Glucose 6-phosphate + D-Glucose + H+ in the cytosol. Beta-glucoside kinase, encoded by WP_026681565.1.
- H2O + Maltose => 2 D-Glucose in the cytosol. Alpha glucosidase (EC 3.2.1.20), encoded by WP_034678361.1.
Subsystem: Starch and sucrose metabolism

- NAD+ + Benzyl alcohol <=> H+ + NADH + Benzaldehyde in the cytosol. Benzyl alcohol dehydrogenase (EC 1.1.1.90), encoded by WP_026682229.1.
- H2O + NAD+ + Benzaldehyde => 2 H+ + NADH + Benzoate in the cytosol. Benzaldehyde dehydrogenase (EC 1.2.1.29), no gene assigned.
Subsystem: Aromatic Compound degradation

- 2 H2O + Cellulose (n=6 repeating units) => 3 Cellobiose in the cytosol. Celluase, no gene assigned.
Subsystem: Cellulose Metabolism

- Choline + FAD => Betaine aldehyde + FADH2 in the cytosol. Choline dehydrogenase  FAD dependent (EC 1.1.99.1), encoded by WP_026679728.1.
Subsystem: Other function

- D-Alanine + H2O + O2 => Hydrogen peroxide + Ammonium + Pyruvate in the cytosol. D amino acid oxidase (EC 1.4.3.3), encoded by WP_026679766.1 or WP_051388415.1.
Subsystem: Other Amino Acid Metabolism

- 2-Dehydro-3-deoxy-D-gluconate [extracellular space] + H+ [extracellular space] <=> 2-Dehydro-3-deoxy-D-gluconate [cytosol] + H+ [cytosol]. 2-dehydro-3-deoxy-D-gluconate transport via proton symport, reversible, no gene assigned.
Subsystem: Secondary transporters

- Dihydroneopterin => Glycolaldehyde + 2 Amino 4 hydroxy 6 hydroxymethyl 7 8 dihydropteridine in the cytosol. Dihydroneopterin aldolase, encoded by WP_026680202.1.
- 4-Aminobenzoate + 2 Amino 4 hydroxy 6 hydroxymethyl 7 8 dihydropteridine => Dihydropteroate + H2O in the cytosol. Dihydropteroate synthase, encoded by WP_034678603.1.
Subsystem: Folate biosynthesis

- GTP + 3 H2O => Formate + 2 H+ + Diphosphate + 2 5 Diamino 6 hydroxy 4 5 phosphoribosylamino pyrimidine in the cytosol. GTP cyclohydrolase II, encoded by WP_026680311.1 or WP_051388447.1.
- H+ + H2O + 2 5 Diamino 6 hydroxy 4 5 phosphoribosylamino pyrimidine => 5-Amino-6-(5'-phosphoribosylamino)uracil + Ammonium in the cytosol. Diaminohydroxyphosphoribosylaminopyrimidine deaminase, encoded by WP_026680310.1.
Subsystem: Riboflavin metabolism

- Dodecanoyl-ACP (n-C12:0ACP) + 2 H+ + Malonyl-[acyl-carrier protein] + NADPH => Acyl carrier protein + CO2 + H2O + NADP+ + Cis-tetradec-7-enoyl-[acyl-carrier protein] (n-C14:1) in the cytosol. Fatty acid biosynthesis (n-C14:1), no gene assigned.
Subsystem: Fatty acid synthesis

- D-Fructose 1-phosphate <=> Dihydroxyacetone phosphate + D-Glyceraldehyde in the cytosol. D Fructose 1 phosphate D glyceraldehyde 3 phosphate lyase (EC 4.1.2.13), encoded by WP_026681686.1 or WP_026681802.1 or WP_026682285.1.
Subsystem: Fructose and mannose metabolism

- Formate + NAD+ => CO2 + NADH in the cytosol. Formate dehydrogenase (EC 1.2.1.2), encoded by WP_026683066.1 and WP_026683067.1.
Subsystem: Methane metabolism

- 5,6,7,8-Tetrahydrofolate + S Aminomethyldihydrolipoylprotein => 5,10-Methylenetetrahydrofolate + Ammonium + Dihydrolipolprotein in the cytosol. Glycine cleavage complex (EC 2.1.2.10), encoded by WP_026681133.1 or (WP_026681133.1 and WP_026681600.1).
Subsystem: One carbon pool by folate

- 1124 H2O + Glycogen (n=1500 repeat units) (glc alpha 1,4/6 glc) => 750 D-Glucose + 375 Maltose in the extracellular space. Glycogen hydrolysis by samylases, encoded by WP_026680624.1.
Subsystem: Glycogen Metabolism

- 2 Reduced glutathione + Hydrogen peroxide => Oxidized glutathione + 2 H2O in the cytosol. Glutathione peridoxase (EC 1.11.1.9), encoded by WP_026682730.1.
Subsystem: Glutathione metabolism

- 2-Hydroxyhepta-2-4-dienedioate <=> 2-Oxohept-3-ene-1,7-dioate in the cytosol. 2-hydroxyhepta-2,4-diene-1,7-dioate isomerase, encoded by WP_026681642.1 or WP_026681708.1.
Subsystem: Tyrosine metabolism

- Hydroxymethylglutaryl CoA => Acetoacetate + Acetyl-CoA in the cytosol. Hydroxymethylglutaryl-CoA lyase (EC 4.1.3.4), encoded by WP_026679803.1.
Subsystem: Terpenoid backbone biosynthesis

- 2 H2 + NADP+ + Ferredoxin (oxidized form 4:2) <=> 3 H+ + NADPH + Ferredoxin (reduced form 4:2) in the cytosol. Ferredoxin NADPH linked hydrogenase, no gene assigned.
Subsystem: Energy Metabolism

- Myo-Inositol + NAD+ => H+ + NADH + 2-Inosose in the cytosol. Inositol 2-dehydrogenase (EC 1.1.1.18), encoded by WP_026682314.1 or WP_026682471.1.
- Acetoacetate + Succinyl-CoA => Acetoacetyl-CoA + Succinate in the cytosol. 3-oxoacid CoA-transferase (Succinyl-CoA: acetoacetate) (EC 2.8.3.5), encoded by WP_026681648.1 and WP_034679183.1.
Subsystem: Central Metabolism

- Potassium [cytosol] + H+ [extracellular space] => H+ [cytosol] + Potassium [extracellular space]. Potassium transport out via proton antiport, encoded by WP_026681218.1 or WP_026681219.1 or WP_026681220.1 or WP_026681222.1 or WP_026683154.1 or WP_034678979.1.
Subsystem: Channel-type facilitator

- 2-C-methyl-D-erythritol 2,4-cyclodiphosphate + H+ => 1-hydroxy-2-methyl-2-(E)-butenyl 4-diphosphate + H2O in the cytosol. 2C-methyl-D-erythritol 2,4 cyclodiphosphate dehydratase, no gene assigned.
Subsystem: Polyprenyl Metabolism

- D-Glucose 6-phosphate => 1D-myo-Inositol 1-phosphate in the cytosol. Myo Inositol 1 phosphate synthase (EC 5.5.1.4), no gene assigned.
Subsystem: Inositol phosphate metabolism

- CoA + Malonate semialdehyde + NAD+ => Acetyl-CoA + CO2 + NADH in the cytosol. Methylmalonate-semialdehyde dehydrogenase (malonic semialdehyde) (EC 1.2.1.27), encoded by WP_026682280.1.
Subsystem: Inositol Metabolism

- H+ + Ammonia <=> Ammonium in the cytosol. Ammomnium proton dissociation, spontaneous (no gene).
Subsystem: Other

- ATP + H2O => ADP + H+ + Phosphate in the cytosol. Nucleoside-triphosphatase (ATP) (EC 3.6.4.9), encoded by WP_026680196.1 or WP_026680847.1 or WP_026681194.1.
- ATP + H2O => ADP + H+ + Phosphate in the cytosol. ATP maintenance requirement (EC 3.6.1.15, 3.6.1.3, 3.6.1.5), spontaneous (no gene).
Subsystem: Biomass and maintenance functions

- H+ + Oxalate => CO2 + Formate in the cytosol. Oxalate decarboxylase (EC 4.1.1.2), encoded by WP_051388458.1.
Subsystem: Photorespiration/Glyoxylate Degredation

- Phenylacetic acid [extracellular space] <=> Phenylacetic acid [periplasm]. Phenylacetic acid transport via outer membrane porin, encoded by WP_080668781.1.
Subsystem: Aromatic Acid Breakdown

- H+ [extracellular space] + Phenylpropanoate [extracellular space] <=> H+ [cytosol] + Phenylpropanoate [cytosol]. 3-phenylpropionate transport via proton symport, reversible, encoded by WP_026682860.1.
Subsystem: Putative Transporters

- ATP + D-Ribulose 5-phosphate => ADP + H+ + D-Ribulose 1,5-bisphosphate in the cytosol. Phosphoribulokinase (EC 2.7.1.19), encoded by WP_051388278.1.
Subsystem: Calvin cycle/Pentose phosphate pathway

- O2 + D-Ribulose 1,5-bisphosphate => 2-Phosphoglycolate + 3-Phospho-D-glycerate + 2 H+ in the cytosol. Ribulose-bisphosphate carboxylase (EC 4.1.1.39), no gene assigned.
Subsystem: Carbon fixation

- Pyruvate + L-Serine <=> L-Alanine + Hydroxypyruvate in the cytosol. Serine-pyruvate aminotransferase (EC 2.6.1.51), encoded by WP_026682686.1.
Subsystem: Alanine, aspartate and glutamate metabolism

- ATP [cytosol] + H2O [cytosol] + Succinate [extracellular space] => ADP [cytosol] + H+ [cytosol] + Phosphate [cytosol] + Succinate [cytosol]. Succinate transport via ABC system, encoded by WP_080668722.1.
Subsystem: SUCC transport

- Hydrogen peroxide + Reduced thioredoxin => 2 H2O + Oxidized thioredoxin in the cytosol. Hydrogen peroxide reductase (thioredoxin) (EC 1.11.1.16), encoded by (WP_026680331.1 and WP_026680511.1) or (WP_026680331.1 and WP_026682015.1) or (WP_026680511.1 and WP_026681384.1) or (WP_026680600.1 and WP_026682015.1).
Subsystem: Cofactor and Prosthetic Group Metabolism

- H2O + Thiamin => 4-Amino-5-hydroxymethyl-2-methylpyrimidine + 4-Methyl-5-(2-hydroxyethyl)-thiazole + H+ in the cytosol. Thiaminase (EC 3.5.99.2), encoded by WP_026682468.1.
Subsystem: Thiamine metabolism

- 2-Oxoglutarate + L-Tryptophan <=> L-Glutamate + Indolepyruvate in the cytosol. Tryptophan transaminase (EC 2.6.1.27), encoded by WP_026681741.1 or WP_026682207.1.
Subsystem: Tryptophan metabolism

- H2O + UDP-N-acetyl-D-glucosamine => N-Acetyl-D-mannosamine + H+ + UDP in the cytosol. UDP-N-acetyl-D-glucosamine 2-epimerase (Hydrolysis) (EC 5.1.3.7), encoded by WP_026679942.1 or WP_026681782.1 or WP_026682475.1.
Subsystem: Aminosugar metabolism